2702.333 (emmamglass/Gardnerella_Pangenome): Pentose phosphate pathway
Organism: Gardnerella vaginalis
13 reactions and 17 genes.
The model file names no subsystems; reactions are grouped by the subsystem or pathway that their identifiers have in BiGG, VMH, KEGG or MetaCyc, so a group may be only a fragment of its pathway.
Identifiers like mbj:KQ51_01759 are KEGG genes, often of other species, which seem to stand in for this genome's matching genes.

1. Ribokinase, EC 2.7.1.15
   ATP + D-Ribose <-> ribose-5-phosphate + ADP + H+  (cytosol)
   Genes: mbj:KQ51_01759 or phau:PH4a_17015 or gva:HMPREF0424_1334 or psea:WY02_22125

2. 5-phosphoribose pyrophosphorylase, EC 2.7.6.1
   ATP + ribose-5-phosphate <-> AMP + H+ + PRPP  (cytosol)
   Genes: gva:HMPREF0424_1015 or gva:HMPREF0424_1175

3. 5-phosphoribose isomerase, EC 5.3.1.6
   ribose-5-phosphate <-> D-Ribulose5-phosphate  (cytosol)
   Genes: gva:HMPREF0424_0296

4. Phosphogluconate Dehydrogenase (Decarboxylating), EC 1.1.1.351, 1.1.1.44
   NADP + 6-Phospho-D-gluconate <-> NADPH + CO2 + D-Ribulose5-phosphate  (cytosol)
   Genes: snu:SPNA45_01674 or gva:HMPREF0424_0180

5. Erythrose-4-Phosphate Epimerase, EC 5.1.3.1
   D-Ribulose5-phosphate <-> D-Xylulose5-phosphate  (cytosol)
   Genes: gva:HMPREF0424_0803

6. D-Xylulose 5-Phosphate D-Glyceraldehyde-3-Phosphate-Lyase (Adding Phosphate; Acetyl-Phosphate-Forming), EC 4.1.2.22, 4.1.2.9
   Phosphate + D-Xylulose5-phosphate -> H2O + Glyceraldehyde3-phosphate + Acetylphosphate  (cytosol)
   Genes: gva:HMPREF0424_0625

7. Transaldolase, EC 2.2.1.2
   Glyceraldehyde3-phosphate + Sedoheptulose7-phosphate <-> D-fructose-6-phosphate + D-Erythrose4-phosphate  (cytosol)
   Genes: gva:HMPREF0424_0903

8. D-Fructose 6-phosphate:D-glyceraldehyde-3-phosphate glycolaldehyde transferase, EC 2.2.1.1
   D-Xylulose5-phosphate + D-Erythrose4-phosphate <-> Glyceraldehyde3-phosphate + 6-O-phosphonato-beta-D-fructofuranose  (cytosol)
   Genes: gva:HMPREF0424_0902

9. Transketolase, EC 2.2.1.1
   D-Xylulose5-phosphate + alpha-D-Ribose 5-phosphate <-> Glyceraldehyde3-phosphate + Sedoheptulose7-phosphate  (cytosol)
   Genes: gva:HMPREF0424_0902

10. Deoxyribokinase, EC 2.7.1.15
   deoxyribose-5-phosphate + ADP + H+ <-> Thyminose + ATP  (cytosol)
   Genes: mbj:KQ51_01759 or phau:PH4a_17015 or gva:HMPREF0424_1334 or psea:WY02_22125

11. Phosphoglucomutase, EC 5.4.2.2, 5.4.2.7
   Ribose 1-phosphate <-> alpha-D-Ribose 5-phosphate  (cytosol)
   Genes: gva:HMPREF0424_0298 or stur:STURON_00823

12. 6-phosphoglucose dehydrogenase, EC 1.1.1.49
   NADP + beta-D-Glucose 6-phosphate <-> 6-phospho-D-glucono-1-5-lactone + NADPH + H+  (cytosol)
   Genes: gva:HMPREF0424_0185

13. 6-Phosphogluconolactonase, EC 3.1.1.31
   H2O + 6-phospho-D-glucono-1-5-lactone <-> H+ + 6-Phospho-D-gluconate  (cytosol)
   Genes: gva:HMPREF0424_0183